One subsystem of Saccharomyces cerevisiae_ActSeekN-M-2459.900716071449 (SandraCastilloPriego/CarveFungi), a genome-scale metabolic model of Saccharomyces cerevisiae: 55 reactions and 33 genes.
The model file names no subsystems; reactions are grouped by the subsystem or pathway that their identifiers have in BiGG, VMH, KEGG or MetaCyc, so a group may be only a fragment of its pathway.

1. NADPH:oxidized-thioredoxin oxidoreductase (1.8.1.9)
   NADPH(4-) + oxidized thioredoxin → H+ + NADP(3-) + reduced thioredoxin  (mitochondrion)
   Genes: NP_011974.1

2. UMP:diphosphate phospho-D-ribosyltransferase (2.4.2.9)
   5-O-phosphonato-alpha-D-ribofuranosyl diphosphate(5-) + uracil → diphosphate(3-) + UMP(2-)  (cytosol)
   Genes: NP_011996.2

3. Orotidine-5'-phosphate:diphosphate phospho-D-ribosyl-transferase (2.4.2.10)
   orotate + 5-O-phosphonato-alpha-D-ribofuranosyl diphosphate(5-) ⇌ orotidine 5'-phosphate(3-) + diphosphate(3-)  (cytosol)
   Genes: NP_013601.1 or NP_013998.1

4. orotidine-5'-phosphate carboxy-lyase (UMP-forming) (4.1.1.23)
   H+ + orotidine 5'-phosphate(3-) → carbon dioxide + UMP(2-)  (cytosol)
   Genes: NP_010893.3

5. UMP/CMP kinase (2.7.4.14|2.7.4.4)
   ATP(4-) + UMP(2-) → ADP(3-) + UDP(3-)  (cytosol)
   Genes: NP_012901.3 or NP_011097.3

6. ATP:dTMP phosphotransferase (2.7.4.9|2.7.4.12)
   ATP(4-) + dTMP(2-) ⇌ ADP(3-) + dTDP(3-)  (cytosol)
   Genes: NP_012591.1

7. ATP:dTDP phosphotransferase (2.7.4.6)
   ATP(4-) + dTDP(3-) → ADP(3-) + dTTP(4-)  (cytosol)
   Genes: NP_012856.1

8. dTTP:uridine 5'-phosphotransferase (2.7.1.48)
   dTTP(4-) + uridine → dTDP(3-) + H+ + UMP(2-)  (cytosol)
   Genes: NP_014409.1 or NP_010303.3

9. dTDP phosphohydrolase (3.6.1.5)
   dTDP(3-) + water → dTMP(2-) + H+ + hydrogenphosphate  (cytosol)

10. dTTP:cytidine 5'-phosphotransferase (2.7.1.48)
   cytidine + dTTP(4-) → CMP(2-) + dTDP(3-) + H+  (cytosol)
   Genes: NP_014409.1 or NP_010303.3

11. ATP:CMP phosphotransferase (2.7.4.14|2.7.4.25)
   ATP(4-) + CMP(2-) → ADP(3-) + CDP(3-)  (cytosol)
   Genes: NP_012901.3

12. 2'-Deoxycytidine diphosphate:oxidized-thioredoxin 2'-oxidoreductase (1.17.4.1)
   CDP(3-) + 2 H+ + reduced thioredoxin → dCDP(3-) + water + oxidized thioredoxin  (cytosol)
   Genes: NP_012508.1 or NP_012198.3 or NP_010993.1 or NP_011696.3

13. ATP:dCDP phosphotransferase (2.7.4.6)
   ATP(4-) + dCDP(3-) → ADP(3-) + dCTP(4-)  (cytosol)
   Genes: NP_012856.1

14. dCTP:uridine 5'-phosphotransferase (2.7.1.48)
   dCTP(4-) + uridine → dCDP(3-) + H+ + UMP(2-)  (cytosol)
   Genes: NP_014409.1 or NP_010303.3

15. dCDP nucleotidohydrolase (3.6.1.12)
   dCDP(3-) + water → dCMP(2-) + H+ + hydrogenphosphate  (cytosol)

16. ATP:dCMP phosphotransferase (2.7.4.14|2.7.4.25)
   ATP(4-) + dCMP(2-) → ADP(3-) + dCDP(3-)  (cytosol)
   Genes: NP_012901.3

17. dCMP aminohydrolase (3.5.4.12)
   dCMP(2-) + water + H+ → dUMP(2-) + ammonium  (cytosol)
   Genes: NP_012014.1

18. 5.10-Methylenetetrahydrofolate:dUMP C-methyltransferase (2.1.1.45)
   dUMP(2-) + (6R)-5,10-methylenetetrahydrofolate(2-) → dihydrofolate(2-) + dTMP(2-)  (cytosol)
   Genes: NP_014717.2

19. ATP:dUMP phosphotransferase (2.7.4.4|2.7.4.9)
   ATP(4-) + dUMP(2-) → ADP(3-) + dUDP(3-)  (cytosol)
   Genes: NP_011097.3 or NP_012591.1

20. ATP:dUDP phosphotransferase (2.7.4.6)
   ATP(4-) + dUDP(3-) → ADP(3-) + dUTP(4-)  (cytosol)
   Genes: NP_012856.1

21. dUTP:cytidine 5'-phosphotransferase (2.7.1.48)
   cytidine + dUTP(4-) → CMP(2-) + dUDP(3-) + H+  (cytosol)
   Genes: NP_014409.1 or NP_010303.3

22. cytidine-5'-monophosphate phosphohydrolase (3.1.3.5|3.1.3.91)
   CMP(2-) + water → cytidine + hydrogenphosphate  (cytosol)
   Genes: NP_009652.2

23. ATP:cytidine 5'-phosphotransferase (2.7.1.48)
   ATP(4-) + cytidine → ADP(3-) + CMP(2-) + H+  (cytosol)
   Genes: NP_014409.1 or NP_010303.3

24. GTP:cytidine 5'-phosphotransferase (2.7.1.48)
   cytidine + GTP(4-) → CMP(2-) + GDP(3-) + H+  (cytosol)
   Genes: NP_014409.1 or NP_010303.3

25. dATP:cytidine 5'-phosphotransferase (2.7.1.48)
   cytidine + dATP(4-) → CMP(2-) + dADP(3-) + H+  (cytosol)
   Genes: NP_014409.1 or NP_010303.3

26. ITP:cytidine 5'-phosphotransferase (2.7.1.48)
   cytidine + ITP(4-) → CMP(2-) + H+ + IDP(3-)  (cytosol)
   Genes: NP_014409.1 or NP_010303.3

27. dCTP:cytidine 5'-phosphotransferase (2.7.1.48)
   cytidine + dCTP(4-) → CMP(2-) + dCDP(3-) + H+  (cytosol)
   Genes: NP_014409.1 or NP_010303.3

28. UTP:cytidine 5'-phosphotransferase (2.7.1.48)
   cytidine + UTP(4-) → CMP(2-) + H+ + UDP(3-)  (cytosol)
   Genes: NP_014409.1 or NP_010303.3

29. 2'-Deoxyuridine 5'-diphosphate:oxidized-thioredoxin 2'-oxidoreductase (1.17.4.1)
   2 H+ + reduced thioredoxin + UDP(3-) → dUDP(3-) + water + oxidized thioredoxin  (cytosol)
   Genes: NP_012508.1 or NP_012198.3 or NP_010993.1 or NP_011696.3

30. NADPH:oxidized-thioredoxin oxidoreductase (1.8.1.9)
   NADPH(4-) + oxidized thioredoxin → H+ + NADP(3-) + reduced thioredoxin  (cytosol)
   Genes: NP_010640.1

31. ATP:UDP phosphotransferase (2.7.4.6)
   ATP(4-) + UDP(3-) → ADP(3-) + UTP(4-)  (cytosol)
   Genes: NP_012856.1

32. UTP:uridine 5'-phosphotransferase (2.7.1.48)
   uridine + UTP(4-) → H+ + UDP(3-) + UMP(2-)  (cytosol)
   Genes: NP_014409.1 or NP_010303.3

33. UDP phosphohydrolase (3.6.1.5|3.6.1.6)
   water + UDP(3-) → H+ + hydrogenphosphate + UMP(2-)  (cytosol)

34. UTP phosphohydrolase (3.6.1.5|3.6.1.39)
   water + UTP(4-) → H+ + hydrogenphosphate + UDP(3-)  (cytosol)

35. Uridine triphosphate pyrophosphohydrolase (3.6.1.8|3.6.1.9|3.6.1.19)
   water + UTP(4-) → H+ + diphosphate(3-) + UMP(2-)  (cytosol)
   Genes: NP_009955.2 or NP_012603.1 or NP_010900.1 or NP_013069.1 or NP_014754.3 or NP_012473.1

36. UTP:L-glutamine amido-ligase (ADP-forming) (6.3.4.2)
   ATP(4-) + L-glutamine zwitterion + water + UTP(4-) → ADP(3-) + CTP(4-) + L-glutamate + 2 H+ + hydrogenphosphate  (cytosol)
   Genes: NP_009514.1 or NP_012637.4

37. CDP phosphohydrolase (3.6.1.5)
   CTP(4-) + water → CDP(3-) + H+ + hydrogenphosphate  (cytosol)

38. ATP:CDP phosphotransferase (2.7.4.6)
   ATP(4-) + CDP(3-) → ADP(3-) + CTP(4-)  (cytosol)
   Genes: NP_012856.1

39. CDP phosphohydrolase (3.6.1.5)
   CDP(3-) + water → CMP(2-) + H+ + hydrogenphosphate  (cytosol)

40. dGTP:cytidine 5'-phosphotransferase (2.7.1.48)
   cytidine + dGTP(4-) → CMP(2-) + dGDP(3-) + H+  (cytosol)
   Genes: NP_014409.1 or NP_010303.3

41. Cytidine aminohydrolase (3.5.4.5)
   cytidine + water + H+ → ammonium + uridine  (cytosol)
   Genes: NP_013346.1

42. dGTP:uridine 5'-phosphotransferase (2.7.1.48)
   dGTP(4-) + uridine → dGDP(3-) + H+ + UMP(2-)  (cytosol)
   Genes: NP_014409.1 or NP_010303.3

43. ITP:uridine 5'-phosphotransferase (2.7.1.48)
   ITP(4-) + uridine → H+ + IDP(3-) + UMP(2-)  (cytosol)
   Genes: NP_014409.1 or NP_010303.3

44. dATP:uridine 5'-phosphotransferase (2.7.1.48)
   dATP(4-) + uridine → dADP(3-) + H+ + UMP(2-)  (cytosol)
   Genes: NP_014409.1 or NP_010303.3

45. ATP:uridine 5'-phosphotransferase (2.7.1.48)
   ATP(4-) + uridine → ADP(3-) + H+ + UMP(2-)  (cytosol)
   Genes: NP_014409.1 or NP_010303.3

46. GTP:uridine 5'-phosphotransferase (2.7.1.48)
   GTP(4-) + uridine → GDP(3-) + H+ + UMP(2-)  (cytosol)
   Genes: NP_014409.1 or NP_010303.3

47. dUTP:uridine 5'-phosphotransferase (2.7.1.48)
   dUTP(4-) + uridine → dUDP(3-) + H+ + UMP(2-)  (cytosol)
   Genes: NP_014409.1 or NP_010303.3

48. dUTP nucleotidohydrolase (3.6.1.9|3.6.1.19|3.6.1.23)
   dUTP(4-) + water → dUMP(2-) + H+ + diphosphate(3-)  (cytosol)
   Genes: NP_009811.3 or NP_009955.2 or NP_012603.1 or NP_010900.1 or NP_013069.1 or NP_014754.3 or NP_012473.1

49. dTTP nucleotidohydrolase (3.6.1.5)
   dTTP(4-) + water → dTDP(3-) + H+ + hydrogenphosphate  (cytosol)

50. UMP/CMP kinase (2.7.4.14|2.7.4.4)
   ATP(4-) + UMP(2-) → ADP(3-) + UDP(3-)  (mitochondrion)
   Genes: NP_011097.3

51. ATP:UDP phosphotransferase (2.7.4.6)
   ATP(4-) + UDP(3-) → ADP(3-) + UTP(4-)  (mitochondrion)

52. HCO3-:L-glutamine amido-ligase (ADP-forming. carbamate-phosphorylating) (6.3.5.5)
   2 ATP(4-) + L-glutamine zwitterion + water + hydrogencarbonate → 2 ADP(3-) + carbamoyl phosphate(2-) + L-glutamate + 2 H+ + hydrogenphosphate  (cytosol)
   Genes: NP_014947.3 or NP_012643.3

53. carbamoyl-phosphate:L-aspartate carbamoyltransferase (2.1.3.2)
   L-aspartate + carbamoyl phosphate(2-) → N-carbamoyl-L-aspartate(2-) + H+ + hydrogenphosphate  (cytosol)

54. (S)-dihydroorotate amidohydrolase (3.5.2.3)
   N-carbamoyl-L-aspartate(2-) + H+ ⇌ (S)-dihydroorotate + water  (cytosol)
   Genes: NP_013524.1

55. (S)-dihydroorotate:quinone oxidoreductase (1.3.98.1)
   (S)-dihydroorotate + fumarate(2-) → orotate + succinate(2-)  (cytosol)
   Genes: NP_012706.1

Subsystem: Pyrimidine metabolism